Ubiquinone and other terpenoid-quinone biosynthesis in Streptococcus thermophilus
Subsystem of Streptococcus_thermophilus (ChildrenGutMicrobialGEMs), a genome-scale metabolic model of Streptococcus thermophilus. It holds 12 reactions.

reaction | equation | compartment | EC | gene rule | PMID
L-Tyrosine:2-oxoglutarate aminotransferase | L-Tyrosine + 2-Oxoglutarate ⇌ L-Glutamate + p-hydroxyphenylpyruvate | cytosol | 2.6.1.1 | - | -
4-Hydroxyphenylpyruvate:oxygen oxidoreductase | O2 + p-hydroxyphenylpyruvate → CO2 + Homogentisate | cytosol | 1.13.11.27 | unknown gene | -
rxn03397 | S-Adenosyl-L-methionine + 2-Octaprenyl-6-methoxy-1,4-benzoquinone → H+ + S-Adenosyl-homocysteine + 2-Octaprenyl-3-methyl-6-methoxy-1,4-benzoquinone | cytosol | 2.1.1.- | unknown gene | -
2-Octaprenyl-3-methyl-6-methoxy-1,4-benzoquinone ,NADPH2:oxygen | NADPH + O2 + 2-Octaprenyl-3-methyl-6-methoxy-1,4-benzoquinone → H2O + NADP + 2-Octaprenyl-3-methyl-5-hydroxy-6-methoxy-1,4-benzoquinone | cytosol | 1.14.13.- | unknown gene | -
3-demethylubiquinone-9 3-o-methyltransferase | S-Adenosyl-L-methionine + 2-Octaprenyl-3-methyl-5-hydroxy-6-methoxy-1,4-benzoquinone → S-Adenosyl-homocysteine + Ubiquinone-8 | cytosol | 2.1.1.64 | unknown gene | -
chorismate pyruvate-lyase (4-hydroxybenzoate-forming) | Chorismate → Pyruvate + 4-Hydroxybenzoate | cytosol | 4.1.3.40 | unknown gene | -
Hydroxybenzoate octaprenyltransferase | Farnesylfarnesylgeraniol + 4-Hydroxybenzoate → PPi + 3-Octaprenyl-4-hydroxybenzoate | cytosol | 2.5.1.- | unknown gene | -
Octaprenyl-hydroxybenzoate decarboxylase | H+ + 3-Octaprenyl-4-hydroxybenzoate → CO2 + 2-Octaprenylphenol | cytosol | 4.1.1.- | unknown gene | -
Chorismate hydroxymutase | Chorismate → Isochorismate | cytosol | 5.4.4.2 | unknown gene | -
O-succinylbenzoate-CoA synthase | SHCHC → H2O + Succinylbenzoate | cytosol | 4.2.1.- | unknown gene | -
O-Succinylbenzoate:CoA ligase (AMP-forming) | H+ + ATP + CoA + Succinylbenzoate → PPi + AMP + Succinylbenzoyl-CoA | cytosol | 6.2.1.26 | unknown gene | -
2-octaprenyl-6-hydroxyphenol methylase | S-Adenosyl-L-methionine + 2-Octaprenyl-6-hydroxyphenol → H+ + S-Adenosyl-homocysteine + 2-Octaprenyl-6-methoxyphenol | cytosol | 2.1.1.222 | unknown gene | -